One subsystem of SRR9220674.asm1 (Gibbons-Lab/2021_microbiome_course_data), a genome-scale metabolic model of an organism or community that the file does not name: 4 reactions and 5 genes.
The model file names no subsystems; reactions are grouped by the subsystem or pathway that their identifiers have in BiGG, VMH, KEGG or MetaCyc, so a group may be only a fragment of its pathway.

1. Aminoacetone:oxygen oxidoreductase(deaminating)(flavin-containing), EC 1.4.3.21, 1.4.3.4, 1.4.3.6
   Aminoacetone + H2O + O2 -> Hydrogen peroxide + Methylglyoxal + Ammonium  (cytosol)
   Rhea 28186, 28187; KEGG R02529; MetaNetX MNXR95149

2. Aldose reductase (methylglyoxal), EC 1.1.1.-
   H+ + Methylglyoxal + NADPH -> Acetol cytosol + NADP+  (cytosol)
   Genes: k141_38_9 or k141_39_49 or k141_45_56
   Rhea 27986, 27987; KEGG R02528; MetaNetX MNXR95788

3. D-Lactaldehyde:NAD+ 1-oxidoreductase, EC 1.1.1.78, 1.1.1.79
   H+ + Methylglyoxal + NADH -> D-Lactaldehyde + NAD+  (cytosol)
   Genes: k141_14_7 or k141_38_9
   Rhea 24528, 24529; KEGG R02527; MetaNetX MNXR101008

4. Lacaldehyde reductase (R-propane-1,2-diol forming), EC 1.1.1.77
   H+ + D-Lactaldehyde + NADH <-> (R)-Propane-1,2-diol + NAD+  (cytosol)
   Genes: k141_38_9 or k141_3_45
   Rhea 23872, 23873; KEGG R03080; MetaNetX MNXR95713

Subsystem: Methylglyoxal Metabolism